Pathway: Benzoate degradation - Bacillus cereus G9842
KEGG pathway bcg00362
Organism: Bacillus cereus G9842 (Prokaryotes > Bacteria > Bacilli > Bacillus)
Genes are placed on KEGG's reference pathway by orthology. The organism may not use every step.
Class: Metabolism > Xenobiotics biodegradation and metabolism

Reactions
  Catechol => 2-Hydroxymuconate semialdehyde. Catechol + Oxygen <=> 2-Hydroxymuconate semialdehyde (R00816, EC 1.13.11.2). Catalysed by catechol 2,3-dioxygenase: BCG9842_B0757, BCG9842_B1677.
  2-Hydroxymuconate <=> gamma-Oxalocrotonate (R03966, EC 5.3.2.6). Catalysed by 4-oxalocrotonate tautomerase: BCG9842_B5450.
  3-Oxoadipyl-CoA => Succinyl-CoA + Acetyl-CoA. Succinyl-CoA + Acetyl-CoA <=> CoA + 3-Oxoadipyl-CoA (R00829, EC 2.3.1.16). Catalysed by acetyl-CoA acyltransferase: BCG9842_B0095.
  3-Hydroxypimeloyl-CoA => 3-Oxopimeloyl-CoA. 3-Hydroxypimeloyl-CoA + NAD+ <=> 3-Oxopimeloyl-CoA + NADH + H+ (R05305, EC 1.1.1.35). Catalysed by 3-hydroxyacyl-CoA dehydrogenase: BCG9842_B0094.
  3-Oxopimeloyl-CoA => Glutaryl-CoA. 3-Oxopimeloyl-CoA + CoA <=> Glutaryl-CoA + Acetyl-CoA (R05586, EC 2.3.1.16). Catalysed by acetyl-CoA acyltransferase: BCG9842_B0095.
  Crotonoyl-CoA => (S)-3-Hydroxybutanoyl-CoA. (S)-3-Hydroxybutanoyl-CoA <=> Crotonoyl-CoA + H2O (R03026, EC 4.2.1.17). Catalysed by enoyl-CoA hydratase: BCG9842_B0603.
  (S)-3-Hydroxybutanoyl-CoA => Acetoacetyl-CoA. (S)-3-Hydroxybutanoyl-CoA + NADP+ <=> Acetoacetyl-CoA + NADPH + H+ (R01976, EC 1.1.1.157). Catalysed by 3-hydroxybutyryl-CoA dehydrogenase: BCG9842_B5486.
  Acetoacetyl-CoA => Acetyl-CoA. 2 Acetyl-CoA <=> CoA + Acetoacetyl-CoA (R00238, EC 2.3.1.16, 2.3.1.9). Catalysed by acetyl-CoA C-acetyltransferase: BCG9842_B5485, BCG9842_B1582, BCG9842_B1109; acetyl-CoA acyltransferase: BCG9842_B0095.
  3-Sulfocatechol => 2-Hydroxymuconate. 3-Sulfocatechol + Oxygen + H2O <=> 2-Hydroxymuconate + Sulfite (R07795, EC 1.13.11.2). Catalysed by catechol 2,3-dioxygenase: BCG9842_B0757, BCG9842_B1677.
